Methanogenesis in an organism or community that the file does not name
Subsystem of 2016_01_18_meoh_models (marichards/methanococcus), a genome-scale metabolic model of an organism or community that the file does not name. It holds 14 reactions and 100 genes.

1. Eha/Ehb
   Oxidizedferredoxin [cytosol] + 2 Na+ [extracellular space] + H2 [cytosol] ⇌ 2 H+ [cytosol] + Reducedferredoxin [cytosol] + 2 Na+ [cytosol]
   Genes: (mmp1448 and mmp1449 and mmp1450 and mmp1451 and mmp1452 and mmp1453 and mmp1454 and mmp1455 and mmp1456 and mmp1457 and mmp1458 and mmp1459 and mmp1460 and mmp1461 and mmp1462 and mmp1463 and mmp1464 and mmp1465 and mmp1466 and mmp1467) or (mmp1621 and mmp1622 and mmp1623 and mmp1624 and mmp1625 and mmp1626 and mmp1627 and mmp1628 and mmp1629 and mmp1073 and mmp1074 and mmp1469 and mmp0400 and mmp1153)

2. HdrABC
   Oxidizedferredoxin + CoM-S-S-CoB + 2 H2 ⇌ 2 H+ + Reducedferredoxin + CoM + HTP  (cytosol)
   Genes: ((mmp0825 and mmp0821 and mmp0822 and mmp0823 and mmp0824) or (mmp1697 and mmp1692 and mmp1693 and mmp1694 and mmp1695 and mmp1696)) and ((mmp1053 and mmp1054) or (mmp1155 and mmp1154))

3. 5-Methyl-5,6,7,8-tetrahydromethanopterin:2-mercaptoethanesulfonate, EC 2.1.1.86
   5-Methyl-H4MPT [cytosol] + CoM [cytosol] + 2 Na+ [cytosol] ⇌ Methyl CoM [cytosol] + H4MPT [cytosol] + 2 Na+ [extracellular space]
   Genes: mmp1560 and mmp1561 and mmp1562 and mmp1563 and mmp1564 and mmp1565 and mmp1566 and mmp1567

4. Formylmethanofuran:5,6,7,8-tetrahydromethanopterin, EC 2.3.1.101
   Methanofuran + 5-Formyl-H4MPT ⇌ H+ + H4MPT + Formylmethanofuran  (cytosol)
   Genes: mmp1609

5. Formylmethanofuran:(NAD) oxidoreductase, EC 1.2.99.5
   H2O + Oxidizedferredoxin + Formylmethanofuran → H+ + CO2 + Reducedferredoxin + Methanofuran  (cytosol)
   Genes: (mmp1244 and mmp1245 and mmp1246 and mmp1247 and mmp1248 and (mmp1249 or mmp0070)) or (mmp0508 and mmp0509 and mmp0510 and (mmp0511 or mmp0512)) Closed in the default model.

6. Formate-utilizing heterodisulfide reductase
   2 Formate + Oxidizedferredoxin + CoM-S-S-CoB ⇌ 2 CO2 + Reducedferredoxin + CoM + HTP  (cytosol)
   Genes: ((mmp0825 or mmp1697) and ((mmp1053 and mmp1054) or (mmp1155 and mmp1154))) and ((mmp0138 and mmp0139) or (mmp1297 and mmp1298)) and (mmp1696 or mmp0821)

7. 2-(Methylthio)ethanesulfonate:N-(7-thioheptanoyl)-3-O-, EC 2.8.4.1
   Methyl CoM + HTP ⇌ CoM-S-S-CoB + Methane  (cytosol)
   Genes: mmp1555 and mmp1556 and mmp1557 and mmp1558 and mmp1559

8. ATP synthase:Sodium utilizing, EC 3.6.1.15, 3.6.1.3, 3.6.1.5
   H+ [cytosol] + Phosphate [cytosol] + ADP [cytosol] + 4 Na+ [extracellular space] ⇌ H2O [cytosol] + ATP [cytosol] + 4 Na+ [cytosol]
   Genes: mmp1038 and mmp1039 and mmp1040 and mmp1041 and mmp1042 and mmp1043 and mmp1044 and mmp1045 and mmp1046

9. Hydrogen:(acceptor) oxidoreductase, EC 1.12.98.1
   H2 + Coenzyme F420 ⇌ Reduced coenzyme F420  (cytosol)
   Genes: (mmp1382 and mmp1383 and mmp1384 and mmp1385) or (mmp0817 and mmp0818 and mmp0819 and mmp0820)

10. 5,10-Methylenetetrahydromethanopterin:coenzyme-F420 oxidoreductase, EC 1.5.99.11
   Reduced coenzyme F420 + 5,10-Methylenetetrahydromethanopterin ⇌ 5-Methyl-H4MPT + Coenzyme F420  (cytosol)
   Genes: mmp0058

11. 5,10-Methylenetetrahydromethanopterin:coenzyme-F420 oxidoreductase, EC 1.5.99.9
   H+ + Coenzyme F420 + 5,10-Methylenetetrahydromethanopterin ⇌ Reduced coenzyme F420 + 5,10-Methenyltetrahydromethanopterin  (cytosol)
   Genes: mmp0372

12. Formate dehydrogenase
   H+ + Formate + Coenzyme F420 ⇌ CO2 + Reduced coenzyme F420  (cytosol)
   Genes: (mmp0138 and mmp0139) or (mmp1297 and mmp1298)

13. 5,10-Methenyltetrahydromethanopterin 10-hydrolase (decyclizing), EC 3.5.4.27
   H2O + 5,10-Methenyltetrahydromethanopterin ⇌ H+ + 5-Formyl-H4MPT  (cytosol)
   Genes: mmp1191

14. Hydrogen:5,10-methenyltetrahydromethanopterin oxidoreductase, EC 1.12.98.2
   H2 + 5,10-Methenyltetrahydromethanopterin ⇌ H+ + 5,10-Methylenetetrahydromethanopterin  (cytosol)
   Genes: mmp0127

Genes: mmp1560, mmp1561, mmp1562, mmp1563, mmp1564, mmp1565, mmp1566, mmp1567, mmp1244, mmp1245, mmp1246, mmp1247, mmp1248, mmp1249, mmp0070, mmp0508, mmp0509, mmp0510, mmp0511, mmp0512, mmp1382, mmp1383, mmp1384, mmp1385, mmp0817, mmp0818, mmp0819, mmp0820, mmp0058, mmp1555, mmp1556, mmp1557, mmp1558, mmp1559, mmp1191, mmp0372, mmp1609, mmp0825, mmp0821, mmp0822, mmp0823, mmp0824, mmp1697, mmp1692, mmp1693, mmp1694, mmp1695, mmp1696, mmp1053, mmp1054, mmp1155, mmp1154, mmp1448, mmp1449, mmp1450, mmp1451, mmp1452, mmp1453, mmp1454, mmp1455, mmp1456, mmp1457, mmp1458, mmp1459, mmp1460, mmp1461, mmp1462, mmp1463, mmp1464, mmp1465, mmp1466, mmp1467, mmp1621, mmp1622, mmp1623, mmp1624, mmp1625, mmp1626, mmp1627, mmp1628, mmp1629, mmp1073, mmp1074, mmp1469, mmp0400, mmp1153, mmp0127, mmp1038, mmp1039, mmp1040, mmp1041, mmp1042, mmp1043, mmp1044, mmp1045, mmp1046, mmp0138, mmp0139, mmp1297, mmp1298